AGORA2 Escherichia coli EC4100B, a genome-scale metabolic model of Escherichia coli EC4100B: subsystems with one or two reactions

Zeatin biosynthesis
- ATP + Dimethylallyl diphosphate + H+ ⇌ Isopentenyladenosine-5-triphosphate + Diphosphate in the cytosol. 2-Isopentenyl-diphosphate:ATP delta2-isopentenyltransferase, encoded by WP_000764731.1 or ECOL_RS19560.
- ADP + Dimethylallyl diphosphate + H+ ⇌ Isopnetenyladenosine-5-diphosphate + Diphosphate in the cytosol. 2-Isopentenyl-diphosphate:ADP delta2-isopentenyltransferase, encoded by ECOL_RS19560 or WP_000764731.1.

Toluene degradation
- (Hydroxymethylphenyl)succinyl-CoA + NAD+ ⇌ Benzoylsuccinyl-CoA + H+ + NADH in the cytosol. (3S)-3-Hydroxyacyl-CoA:NAD+ oxidoreductase, encoded by ECOL_RS0124525 or ECOL_RS03825.
- 4-Methylmuconolactone ⇌ 3-Methylmuconolactone in the cytosol. 4-Carboxymethyl-4-methylbut-2-en-1,4-olide methylmutase, encoded by WP_001295318.1.

Carbon fixation pathways in prokaryotes
- 3-hydroxypropanoyl-CoA(4-) ⇌ H2O + acryloyl-CoA(4-) in the cytosol. 3-Hydroxypropionyl-CoA hydro-lyase, encoded by (ECOL_RS03825 or ECOL_RS0124525) or (WP_001069467.1 or ECOL_RS00365).

Glycine, serine and threonine metabolism
- 2-Aminobut-2-enoate + H2O ⇌ 2-Oxobutanoate + Ammonium in the cytosol. 2-Aminobut-2-enoate aminohydrolase (spontaneous), encoded by ECOL_RS04770.

Ether lipid metabolism
- Acyl coenzyme A + 1-Alkenylglycerophosphocholine ⇌ Choline plasmalogen + CoA + H+ in the cytosol. Acyl-CoA:1-O-alk-1-enyl-glycero-3-phosphocholine 2-O-acyltransferase, encoded by WP_001213855.1.

Atrazine degradation
- Biuret + H2O ⇌ Allophanate + Ammonium in the cytosol. biuret amidohydrolase, encoded by ECOL_RS09155 or WP_000114984.1.
- Biuret + H2O + H+ ⇌ CO2 + Ammonium + Urea in the cytosol. Biuret amidohydrolase, encoded by WP_000114984.1 or ECOL_RS09155.

Transport, extracellular
- Benzamide [extracellular space] ⇌ Benzamide [periplasm]. Benzamide diffusion extracellular to periplasm, no gene assigned.

C5-branched dibasic acid metabolism
- (3S)-Citryl-CoA ⇌ Acetyl-CoA + H+ + Oxaloacetate in the cytosol. (3S)-citryl-CoA oxaloacetate-lyase (acetyl-CoA-forming), encoded by WP_000478705.1 or ECOL_RS15240.

Oxidative phosphorylation
- 2 Ferrocytochrome C + Hydrogen peroxide + 2 H+ → 2 Ferricytochrome c + 2 H2O in the cytosol. Cytochrome c peroxidase (EC 1.11.1.5), encoded by WP_000784825.1.
- H2O + Diphosphate → H+ + 2 phosphate in the cytosol. Inorganic Diphosphatase (EC 3.6.1.1), encoded by (ECOL_RS12930 or WP_000055075.1) or WP_000917118.1.

Steroid metabolism
- 25(S)-trihydroxycoprostanoyl-CoA + NAD+ ⇌ 3a,7a-Dihydroxy-5b-24-oxocholestanoyl-CoA + H+ + NADH in the cytosol. 3alpha,7alpha,24-trihydroxy-5beta-cholestanoyl-CoA oxidoreductase (NAD), encoded by ECOL_RS0124525 or ECOL_RS03825.
- 11-deoxycorticosterone ⇌ 20-Hydroxy-3-oxopregn-4-en-21-al in the cytosol. 11-Deoxycorticosterone ketol-isomerase, encoded by WP_000724150.1 or ECOL_RS22265.

Biosynthesis of siderophore group nonribosomal peptides
- H2O + Isochorismate → 2,3-Dihydro-2,3-dihydroxybenzoate + Pyruvate in the cytosol. isochorismatase (EC 3.3.2.1), encoded by ECOL_RS0125800 or WP_001007142.1.
- 2,3-Dihydro-2,3-dihydroxybenzoate + NAD+ ⇌ 2,3-Dihydroxybenzoate + H+ + NADH in the cytosol. 2,3-dihydro-2,3-dihydroxybenzoate dehydrogenase (EC 1.3.1.28), encoded by ECOL_RS0125795.

Nicotine degradation
- 2,3-Dimethylmalate ⇌ Propionate + Pyruvate in the cytosol. 2,3-Dimethylmalate pyruvate-lyase, encoded by WP_000639996.1.

Primary amine metabolism
- FAD + H2O + trimethylamine → FADH2 + H+ + Trimethylamine N-oxide in the cytosol. NADH:trimethylamine-N-oxide oxidoreductase, irreversible, encoded by ECOL_RS11650.
- 2 H+ + NADH + Trimethylamine N-oxide → H2O + NAD+ + trimethylamine in the cytosol. NADH:trimethylamine-N-oxide oxidorductase, irreversible, encoded by ECOL_RS11650.

Diterpenoid biosynthesis
- 2-Oxoglutarate + Gibberellin A9 + O2 ⇌ CO2 + Gibberellin A4 + Succinate in the cytosol. (Gibberellin-9),2-oxoglutarate:oxygen oxidoreductase (3beta-hydroxylating), encoded by WP_000004049.1.
- 2-Oxoglutarate + Gibberellin 20 + O2 → CO2 + Gibberellin 1 + Succinate in the cytosol. (Gibberellin-20),2-oxoglutarate:oxygen oxidoreductase (3beta-hydroxylating), encoded by WP_000004049.1.

Heparan sulfate degradation
- H2O + Lactulose → D-Fructose + D-Galactose in the cytosol. B-galactosidase (Lactulose), encoded by 945434.3.3634_12.peg.

tRNA Charging
- L-Glutamyl-tRNA(Glu) + H+ + NADPH → L-Glutamate 1-semialdehyde + NADP+ + tRNA (Glu) in the cytosol. glutamyl-tRNA reductase (EC 1.2.1.70), encoded by WP_000173200.1 or ECOL_RS07850.
- ATP + L-glutamate + tRNA (Glu) → AMP + L-Glutamyl-tRNA(Glu) + Diphosphate in the cytosol. Glutamyl-tRNA synthetase (EC 6.1.1.17), encoded by ECOL_RS10230.

Inorganic ion metabolism
- Mercury + NADP+ ⇌ H+ + Hg2+ + NADPH in the cytosol. Hg:NADP+ oxidoreductase, encoded by ECOL_RS04360.

Glycosphingolipid metabolism
- gibberellin A1(1-) + H2O → GA2 + D-Galactose in the cytosol. Beta-Galactosidase (EC 3.2.1.23), encoded by ECOL_RS06685.

Arachidonic acid metabolism
- 5(S)-HPETE(1-) + 2 Reduced glutathione → 5(S)-HETE + Oxidized glutathione + H2O in the cytosol. Glutathione Peroxidase (EC 1.11.1.9), encoded by ECOL_RS01025 or WP_001154183.1.

Bile acid synthesis
- 3a,7a-Dihydroxy-5b-24-oxocholestanoyl-CoA + CoA → chenodeoxycholoyl coenzyme a + Propanoyl-CoA in the cytosol. Propanoyl Coenzyme A C-Acyltransferase cytosolic, encoded by ECOL_RS06675 or WP_001342766.1.
- NAD+ + 5beta-cholestane-3alpha,7alpha,26-triol ⇌ H+ + NADH + 3alpha,7alpha-dihydroxy-5beta-cholestan-26-al in the cytosol. Alcohol Dehydrogenase Bile Acid Biosynthesis, encoded by ECOL_RS16450 or ECOL_RS13125 or ECOL_RS16085 or ECOL_RS18315 or ECOL_RS05465 or WP_001349988.1 or WP_000737352.1 or ECOL_RS07715.

Taurine and hypotaurine metabolism
- L-cysteate(1-) + H+ → CO2 + Taurine in the cytosol. 3-Sulfoalanine Carboxy-Lyase (EC 4.1.1.15, 4.1.1.29), encoded by WP_001295380.1 or WP_000978647.1.
- L-arginine + Taurine ⇌ Ornithine + Taurocyamine in the cytosol. L-arginine:taurine amidinotransferase, encoded by WP_000130189.1 or ECOL_RS17715 or ECOL_RS06180 or ECOL_RS13710 or ECOL_RS09990.

Histone phosphorylation
- Protein serine ⇌ [Protein]-D-serine in the cytosol. [Protein]-L-serine epimerase, encoded by WP_000201827.1 or ECOL_RS17815.
- ATP + Protein histidine → ADP + H+ + Protein N-pros-phosphohistidine in the cytosol. ATP:protein-L-histidine N(pi)-phosphotransferase, encoded by WP_000095707.1 or ECOL_RS10630 or ECOL_RS19850.

Limonene and pinene degradation
- cis-2-Methyl-5-isopropylhexa-2,5-dienal + H2O + NAD+ ⇌ cis-2-Methyl-5-isopropylhexa-2,5-dienoic acid + 2 H+ + NADH in the cytosol. cis-2-Methyl-5-isopropylhexa-2,5-dienal dehydrogenase, encoded by ECOL_RS08540 or WP_001289165.1 or WP_000799956.1.
- H2O + NAD+ + trans-2-Methyl-5-isopropylhexa-2,5-dienal ⇌ 2 H+ + NADH + trans-2-Methyl-5-isopropylhexa-2,5-dienoic acid in the cytosol. trans-2-Methyl-5-isopropylhexa-2,5-dienal dehydrogenase, encoded by WP_001289165.1 or WP_000799956.1 or ECOL_RS08540.

Naphthalene degradation
- 2-Methylnaphthalene + Fumarate → Naphthyl-2-methyl-succinic acid in the cytosol. Spore photoproduct lyase (EC 4.1.99.-), encoded by WP_001076997.1.
- Naphthyl-2-methyl-succinic acid + Succinyl-CoA ⇌ Naphthyl-2-methyl-succinyl-CoA + Succinate in the cytosol. Acetyl-CoA:acetoacetyl-CoA transferase, alpha subunit (EC 2.8.3.8) (EC 2.8.3.-), encoded by (ECOL_RS01115 or ECOL_RS10965) and (ECOL_RS01115 or ECOL_RS10970).

D-Arginine and D-ornithine metabolism
- Ornithine ⇌ D-ornithinium(1+) in the cytosol. Ornithine racemase, encoded by ECOL_RS03825 or ECOL_RS0124525.

Cyanoamino acid metabolism
- (Z)-Phenylacetaldehyde oxime ⇌ Benzyl cyanide + H2O in the cytosol. (Z)-phenylacetaldehyde-oxime hydro-lyase, encoded by WP_000197840.1 or ECOL_RS12115 or ECOL_RS07955.

CoA catabolism
- H2O + pantetheine → cysteaminium + (R)-Pantothenate in the cytosol. (R)-Pantetheine Amidohydrolase (EC 3.5.1.92), encoded by ECOL_RS00865 or WP_000368492.1.
- N-[(R)-pantothenoyl]-L-cysteinate + ATP ⇌ N-((R)-4-Phosphopantothenoyl)-L-cysteine + ADP + H+ in the cytosol. ATP:Pantothenate 4-Phosphotransferase (EC 2.7.1.33), encoded by ECOL_RS09195.

Lipoate metabolism
- ATP + Lipoate ⇌ lipoyl-AMP(1-) + Diphosphate in the cytosol. RE1944 (EC 2.3.1.65), encoded by ECOL_RS13605 or ECOL_RS13610.

Carbon fixation in photosynthetic organisms
- H2O + Sedoheptulose 1,7-bisphosphate → phosphate + Sedoheptulose 7-phosphate in the cytosol. Sedoheptulose 1,7-bisphosphate 1-phosphohydrolase, encoded by ECOL_RS04275.

Isoquinoline alkaloid biosynthesis
- S-Adenosyl-L-methionine + Phospholipid olefinic fatty acid ⇌ S-Adenosyl-L-homocysteine + H+ + Phospholipid methylene fatty acid in the cytosol. S-Adenosyl-L-methionine:unsaturated-phospholipid methyltransferase, encoded by ECOL_RS03770.

Selenoamino acid metabolism
- H2O + Se-Adenosylselenohomocysteine → Adenosine + Selenohomocysteine in the cytosol. Se-Adenosylselenohomocysteine Hydrolase (EC 3.3.1.1), encoded by WP_001007142.1.
- ATP + H2O + Selenide → AMP + phosphate + Selenophosphate in the cytosol. Selenophosphate Synthase (EC 2.7.9.3), encoded by ECOL_RS00765 or (WP_000371934.1 or WP_001299203.1).